Nicotinate and nicotinamide metabolism in Escherichia coli
Subsystem of Escherichia_coli_str__K-12_substr__MG1655_SEED_model (cdanielmachado/carveme_paper), a genome-scale metabolic model of Escherichia coli. It holds 15 reactions and 16 genes.
The model file names no subsystems; reactions are grouped by the subsystem or pathway that their identifiers have in BiGG, VMH, KEGG or MetaCyc, so a group may be only a fragment of its pathway.

- NAD + NADPH ⇌ NADH + NADP in the cytosol_0. NADPH:NAD+ oxidoreductase (B-specific) (EC 1.6.1.1, 1.6.1.2, 1.6.1.3), encoded by sthA [b3962] or pntA [b1603] or pntB [b1602].
- ATP + NAD ⇌ NADP + ADP + H+ in the cytosol_0. ATP:NAD+ 2'-phosphotransferase (EC 2.7.1.23), encoded by nadK [b2615].
- O2 + L-Aspartate → H2O2 + H+ + Iminoaspartate in the cytosol_0. L aspartate oxygen oxidoreductase (EC 1.4.3.16), encoded by nadB [b2574].
- Glycerone-phosphate + Iminoaspartate → 2 H2O + Phosphate + Quinolinate in the cytosol_0. glycerone phosphate iminosuccinate alkyltransferase cyclizing (EC 2.5.1.72), encoded by nadA [b0750].
- H+ + PRPP + Quinolinate → CO2 + PPi + Nicotinate ribonucleotide in the cytosol_0. Nicotinate nucleotide pyrophosphate phosphoribosyltransferase carboxylating (EC 2.4.2.19), encoded by nadC [b0109].
- H2O + Nicotinate ribonucleotide → Phosphate + Nicotinate D-ribonucleoside in the cytosol_0. Nicotinate D-ribonucleotide phosphohydrolase (EC 3.1.3.5), encoded by ushA [b0480].
- Phosphate + Nicotinate D-ribonucleoside ⇌ H+ + Niacin + Ribose 1-phosphate in the cytosol_0. Nicotinate D-ribonucleoside:orthophosphate ribosyltransferase (EC 2.4.2.1), encoded by deoD [b4384].
- PPi + Nicotinate ribonucleotide ⇌ PRPP + Niacin in the cytosol_0. Nicotinate D ribonucleotide diphosphate phosphoribosyltransferase (EC 2.4.2.11), encoded by pncB [b0931].
- Phosphate + N-Ribosylnicotinamide ⇌ H+ + Nicotinamide + Ribose 1-phosphate in the cytosol_0. N-Ribosylnicotinamide:orthophosphate ribosyltransferase (EC 2.4.2.1), encoded by deoD [b4384].
- H2O + Nicotinamide → NH3 + Niacin in the cytosol_0. Nicotinamide amidohydrolase (EC 3.5.1.19, 3.5.1.4), encoded by pncA [b1768].
- ATP + Nicotinate ribonucleotide ⇌ PPi + Deamido-NAD in the cytosol_0. ATP:nicotinamide-nucleotide adenylyltransferase (EC 2.7.7.1, 2.7.7.18), encoded by nadD [b0639] or nadD [b0639].
- ATP + NH3 + Deamido-NAD → NAD + PPi + AMP + 2 H+ in the cytosol_0. deamido NAD plus ammonia ligase AMP forming (EC 6.3.1.5, 6.3.5.1), encoded by nadE [b1740].
- H2O + Nicotinamide ribonucleotide → Phosphate + N-Ribosylnicotinamide in the cytosol_0. Nicotinamide ribonucleotide phosphohydrolase (EC 3.1.3.5), encoded by ushA [b0480] or aphA [b4055].
- ATP + N-Ribosylnicotinamide ⇌ ADP + H+ + Nicotinamide ribonucleotide in the cytosol_0. ATP:N-ribosylnicotinamide 5'-phosphotransferase (EC 2.7.1.22), encoded by nadR [b4390] or ribF [b0025].
- ATP + Nicotinamide ribonucleotide ⇌ NAD + PPi in the cytosol_0. ATP:nicotinamide-nucleotide adenylyltransferase (EC 2.7.7.1, 2.7.7.18), encoded by nadR [b4390] or nadD [b0639].